Lreu_I5007 (Lactobacillus_reuteri_MM41A_GEM): Glycerophospholipid metabolism
Organism: Limosilactobacillus reuteri
25 reactions and 11 genes.
The model file names no subsystems; reactions are grouped by the subsystem or pathway that their identifiers have in BiGG, VMH, KEGG or MetaCyc, so a group may be only a fragment of its pathway.

1. Acyl-(acyl carrier protein):phosphate acyltransferase (C12:0)
   Dodecanoyl-ACP (n-C12:0ACP) + H+ + Phosphate -> Acyl carrier protein + Dodecanoly-phosphate (n-C12:0)  (cytosol)
   Genes: b1094_missing and LRI_RS04010

2. Acyl-(acyl carrier protein):phosphate acyltransferase (C14:0)
   H+ + Myristoyl-ACP (n-C14:0ACP) + Phosphate -> Acyl carrier protein + Tetradecanoyl-phosphate (n-C14:0)  (cytosol)
   Genes: b1094_missing and LRI_RS04010

3. Acyl-(acyl carrier protein):phosphate acyltransferase (C14:1)
   H+ + Phosphate + Cis-tetradec-7-enoyl-[acyl-carrier protein] (n-C14:1) -> Acyl carrier protein + Tetradecanoyl-phosphate (n-C14:1)  (cytosol)
   Genes: b1094_missing and LRI_RS04010

4. Acyl-(acyl carrier protein):phosphate acyltransferase (C16:0)
   H+ + Palmitoyl-ACP (n-C16:0ACP) + Phosphate -> Acyl carrier protein + Hexadecanoyl-phosphate (n-C16:0)  (cytosol)
   Genes: b1094_missing and LRI_RS04010

5. Acyl-(acyl carrier protein):phosphate acyltransferase (C16:1)
   H+ + Hexadecanoyl acyl carrier protein + Phosphate -> Acyl carrier protein + Hexadecanoyl-phosphate (n-C16:1)  (cytosol)
   Genes: b1094_missing and LRI_RS04010

6. Acyl-(acyl carrier protein):phosphate acyltransferase (C18:0)
   H+ + Octadecanoyl-ACP (n-C18:0ACP) + Phosphate -> Acyl carrier protein + Octadecanoyl-phosphate (n-C18:0)  (cytosol)
   Genes: b1094_missing and LRI_RS04010

7. Acyl-(acyl carrier protein):phosphate acyltransferase (C18:1)
   H+ + Cis Octadec 2 enoyl acyl carrier protein + Phosphate -> Acyl carrier protein + Octadecanoyl-phosphate (n-C18:1)  (cytosol)
   Genes: b1094_missing and LRI_RS04010

8. Aldose reductase (acetol)
   Acetol cytosol + H+ + NADH -> (R)-Propane-1,2-diol + NAD+  (cytosol)
   Genes: LRI_RS00925

9. Cyclopropane fatty acid synthase (Phosphatidylethanolamine, n-C16:0), EC 2.1.1.79
   2 S-Adenosyl-L-methionine + Phosphatidylethanolamine (dihexadec-9enoyl, n-C16:1) -> 2 S-Adenosyl-L-homocysteine + Cyclopropane phosphatidylethanolamine (dihexadec-9,10-cyclo-anoyl, n-C16:0 cyclo) + 2 H+  (cytosol)
   Genes: LRI_RS09225

10. Cyclopropane fatty acid synthase (Phosphatidylglycerol, n-C16:0), EC 2.1.1.79
   2 S-Adenosyl-L-methionine + Phosphatidylglycerol (dihexadec-9-enoyl, n-C16:1) -> 2 S-Adenosyl-L-homocysteine + Cyclopropane phosphatidylglycerol (dihexadec-9,10-cyclo-anoyl, n-C16:0 cyclo) + 2 H+  (cytosol)
   Genes: LRI_RS09225

11. Cyclopropane fatty acid synthase (Phosphatidylethanolamine, n-C18:0), EC 2.1.1.79
   2 S-Adenosyl-L-methionine + Phosphatidylethanolamine (dioctadec-11-enoyl, n-C18:1) -> 2 S-Adenosyl-L-homocysteine + Cyclopropane phosphatidylethanolamine (dioctadec-11,12-cyclo-anoyl, n-C18:0 cyclo) + 2 H+  (cytosol)
   Genes: LRI_RS09225

12. Cyclopropane fatty acid synthase (Phosphatidylglycerol, n-C18:0), EC 2.1.1.79
   2 S-Adenosyl-L-methionine + Phosphatidylglycerol (dioctadec-11-enoyl, n-C18:1) -> 2 S-Adenosyl-L-homocysteine + Cyclopropane phosphatidylglycerol (dioctadec-11,12-cyclo-anoyl, n-C18:0 cyclo) + 2 H+  (cytosol)
   Genes: LRI_RS09225

13. CDP-diacylglycerol synthetase (n-C12:0), EC 2.7.7.41
   CTP + H+ + 1,2-didodecanoyl-sn-glycerol 3-phosphate -> CDP-1,2-didodecanoylglycerol + Diphosphate  (cytosol)
   Genes: LRI_RS06020

14. CDP-diacylglycerol synthetase (n-C14:0), EC 2.7.7.41
   CTP + H+ + 1,2-ditetradecanoyl-sn-glycerol 3-phosphate -> CDP-1,2-ditetradecanoylglycerol + Diphosphate  (cytosol)
   Genes: LRI_RS06020

15. CDP-diacylglycerol synthetase (n-C14:1), EC 2.7.7.41
   CTP + H+ + 1,2-ditetradec-7-enoyl-sn-glycerol 3-phosphate -> CDP-1,2-ditetradec-7-enoylglycerol + Diphosphate  (cytosol)
   Genes: LRI_RS06020

16. CDP-diacylglycerol synthetase (n-C16:0), EC 2.7.7.41
   CTP + H+ + 1,2-dihexadecanoyl-sn-glycerol 3-phosphate -> CDP-1,2-dihexadecanoylglycerol + Diphosphate  (cytosol)
   Genes: LRI_RS06020

17. CDP-diacylglycerol synthetase (n-C16:1), EC 2.7.7.41
   CTP + H+ + 1,2-dihexadec-9-enoyl-sn-glycerol 3-phosphate -> CDP-1,2-dihexadec-9-enoylglycerol + Diphosphate  (cytosol)
   Genes: LRI_RS06020

18. CDP-diacylglycerol synthetase (n-C18:0), EC 2.7.7.41
   CTP + H+ + 1,2-dioctadecanoyl-sn-glycerol 3-phosphate -> CDP-1,2-dioctadecanoylglycerol + Diphosphate  (cytosol)
   Genes: LRI_RS06020

19. CDP-diacylglycerol synthetase (n-C18:1), EC 2.7.7.41
   CTP + H+ + 1,2-dioctadec-11-enoyl-sn-glycerol 3-phosphate -> CDP-1,2-dioctadec-11-enoylglycerol + Diphosphate  (cytosol)
   Genes: LRI_RS06020

20. Glycerol 3 phosphate dehydrogenase  NAD, EC 1.1.1.8, 1.1.1.94
   Dihydroxyacetone phosphate + H+ + NADH <-> Glycerol 3-phosphate + NAD+  (cytosol)
   Genes: LRI_RS07900

21. Glycerophosphodiester phosphodiesterase (Glycerophosphocholine), EC 3.1.4.2, 3.1.4.46
   Sn-Glycero-3-phosphocholine + H2O -> Choline + Glycerol 3-phosphate + H+  (cytosol)
   Genes: (LRI_RS00365 or LLMG_RS00415_missing) or (lp_2344_missing or lp_1328_missing or LRI_RS00365 or lp_1578_missing)

22. Glycerophosphodiester phosphodiesterase (Glycerophosphoethanolamine), EC 3.1.4.2, 3.1.4.46
   Sn-Glycero-3-phosphoethanolamine + H2O -> Ethanolamine + Glycerol 3-phosphate + H+  (cytosol)
   Genes: (LRI_RS00365 or LLMG_RS00415_missing) or (lp_2344_missing or lp_1328_missing or LRI_RS00365 or lp_1578_missing)

23. Glycerophosphodiester phosphodiesterase (Glycerophosphoserine), EC 3.1.4.46
   Glycerophosphoserine + H2O -> Glycerol 3-phosphate + H+ + L-Serine  (cytosol)
   Genes: (LRI_RS00365 or LLMG_RS00415_missing) or (lp_2344_missing or lp_1328_missing or LRI_RS00365 or lp_1578_missing)

24. Glycerophosphodiester phosphodiesterase (Glycerophosphoglycerol), EC 3.1.4.46
   Glycerophosphoglycerol + H2O -> Glycerol 3-phosphate + Glycerol + H+  (cytosol)
   Genes: (LRI_RS00365 or LLMG_RS00415_missing) or (lp_2344_missing or lp_1328_missing or LRI_RS00365 or lp_1578_missing)

25. Glycerophosphodiester phosphodiesterase (Glycerophosphoinositol), EC 3.1.4.44
   Sn-Glycero-3-phospho-1-inositol + H2O -> Glycerol 3-phosphate + H+ + Myo-Inositol  (cytosol)
   Genes: (LRI_RS00365 or LLMG_RS00415_missing) or (lp_2344_missing or lp_1328_missing or LRI_RS00365 or lp_1578_missing)

Genes: b1094_missing, LRI_RS04010, LRI_RS00925, LRI_RS09225, LRI_RS06020, LRI_RS07900, LRI_RS00365, LLMG_RS00415_missing, lp_2344_missing, lp_1328_missing, lp_1578_missing